D-Glutamine and D-glutamate metabolism in an unnamed organism
Subsystem of iIS312 (BioModels MODEL2408050002), a genome-scale metabolic model of an unnamed organism. It holds 4 reactions and 2 genes.
The model assigns no subsystems; reactions are grouped by the KEGG pathway of their KEGG reaction, so a group may be only a fragment of its pathway.

1. Glutamate dehydrogenase  NAD (GLUDxi), EC 1.4.1.3, 1.4.1.2, 1.4.1.4
   L-Glutamate + H2O + NAD+ ⇌ 2-Oxoglutarate + H+ + NADH + Ammonium  (cytosol)
   Genes: TCDM_03103
   Rhea 15135, 15136; KEGG R00243; MetaNetX MNXR100085

2. Glutamate dehydrogenase (NADP) (GLUDy), EC 1.4.1.13, 1.4.1.3, 1.4.1.4
   L-Glutamate + H2O + NADP+ ⇌ 2-Oxoglutarate + H+ + NADPH + Ammonium  (cytosol)
   Genes: TCDM_10134
   Rhea 11613, 11614; KEGG R00248; MetaNetX MNXR100086

3. Glutamate dehydrogenase (NADP), mitochondrial (GLUDym), EC 1.4.1.13, 1.4.1.3, 1.4.1.4
   L-Glutamate + H2O + NADP+ ⇌ 2-Oxoglutarate + H+ + NADPH + Ammonium  (mitochondria)
   Genes: TCDM_10134
   Rhea 11613, 11614; KEGG R00248; MetaNetX MNXR100086

4. Glutamate dehydrogenase, mitochondria (GDHm), EC 1.4.1.3, 1.4.1.2, 1.4.1.4
   L-Glutamate + H2O + NAD+ ⇌ 2-Oxoglutarate + H+ + NADH + Ammonium  (mitochondria)
   Genes: TCDM_03103
   Rhea 15135, 15136; KEGG R00243; MetaNetX MNXR100085